AGORA2 Helicobacter pylori Hp P 2b: Miscellaneous
Organism: Helicobacter pylori Hp P 2b
11 reactions and 20 genes.
Reactions are grouped by the subsystem they have in other AGORA2 strains.

1. Amide hydrolase (AMDH)
   Amide + H2O ⇌ R total + Ammonium  (cytoplasm)
   Genes: AYS08_RS04020

2. cyclic 2,3-diphosphoglycerate synthase (CSDPGS)
   2,3-bisphosphonato-D-glycerate(5-) + ATP + H+ ⇌ ADP + Cyclic 2,3-bisphospho-D-glycerate + phosphate  (cytoplasm)
   Genes: AYS08_RS02500

3. D-Glyceraldehyde 3-phosphate phosphatase (GLYALDPP)
   L-arginine + Glyceraldehyde 3-phosphate ⇌ H+ + L-N2-(2-Carboxyethyl)arginine + phosphate  (cytoplasm)
   Genes: AYS08_RS03490 or WP_000346445.1

4. Carboxylic Acid Dissociation (H2CO3D), EC 4.2.1.1
   CO2 + H2O ⇌ H+ + Bicarbonate  (cytoplasm)
   Genes: AYS08_RS00395 or AYS08_RS06415 or WP_001895854.1 or WP_000387122.1 or WP_000650151.1
   MetaNetX MNXR2856

5. S-Adenosyl-L-Methionine:tRNA Guanine N7-Methyltransferase; (HMR_9520), EC 2.1.1.33
   tRNA-Containing-N7-Methylguanine + S-Adenosyl-L-homocysteine + H+ ⇌ tRNA-Guanine + S-Adenosyl-L-methionine  (cytoplasm)
   Genes: WP_025446099.1 or WP_000278629.1 or WP_001050907.1
   Rhea 42711; KEGG R00600

6. Aminoacyl-tRNA Aminoacylhydrolase (HMR_9522), EC 3.1.1.29
   N-Substituted-Aminoacyl-tRNA + H2O → N-Substituted-Amino-Acid + tRNA  (cytoplasm)
   Genes: AYS08_RS02745
   Rhea 54451; KEGG R04238

7. alcohol:NAD+ oxidoreductase (OHNADOR)
   2-Hydroxymethylnaphthalene + NAD+ ⇌ 2-Naphthaldehyde + H+ + NADH  (cytoplasm)
   Genes: AYS08_RS07405 or AYS08_RS05530

8. alcohol:NAD+ oxidoreductase (OHOR)
   1-Hydroxymethylnaphthalene + NAD+ ⇌ 1-Naphthaldehyde + H+ + NADH  (cytoplasm)
   Genes: AYS08_RS05530 or AYS08_RS07405

9. primary_alcohol:NAD+ oxidoreductase (POHNADOR)
   Primary alcohol + NAD+ ⇌ Aldehyde + H+ + NADH  (cytoplasm)
   Genes: AYS08_RS05530 or AYS08_RS07405

10. Peroxidase (Multiple Substrates) (PRDX), EC 1.11.1.21, 1.11.1.6, 1.11.1.7
   Hydrogen peroxide + methanol → formaldehyde + 2 H2O  (cytoplasm)
   Genes: AYS08_RS02670 or WP_000719605.1 or WP_000247377.1 or AYS08_RS04605 or WP_000961633.1
   Rhea 30694; KEGG R00602; MetaNetX MNXR103159

11. Secondary_alcohol:NAD+ oxidoreductase (SOHOR)
   Secondary alcohol + NAD+ ⇌ H+ + Ketone + NADH  (cytoplasm)
   Genes: AYS08_RS07405 or AYS08_RS05530

Genes: AYS08_RS04020, AYS08_RS02500, AYS08_RS03490, WP_000346445.1, AYS08_RS00395, AYS08_RS06415, WP_001895854.1, WP_000387122.1, WP_000650151.1, WP_025446099.1, WP_000278629.1, WP_001050907.1, AYS08_RS02745, AYS08_RS07405, AYS08_RS05530, AYS08_RS02670, WP_000719605.1, WP_000247377.1, AYS08_RS04605, WP_000961633.1